H. lacustris strain nies (asaldivar93/haematococcus_lacustris): Pentose phosphate pathway
Organism: an organism or community that the file does not name
13 reactions and 9 genes.
The model file names no subsystems; reactions are grouped by the subsystem or pathway that their identifiers have in BiGG, VMH, KEGG or MetaCyc, so a group may be only a fragment of its pathway.

1. Gluconokinase (GNKh), EC 2.7.1.12
   D-Gluconate + ATP => 6-Phospho-D-gluconate + ADP + H+  (chloroplast)
   Genes: KAJ9508513.1

2. 6-phosphogluconate dehydrogenase (PGDHh), EC 1.1.1.351, 1.1.1.44
   6-Phospho-D-gluconate + NADP+ => CO2 + NADPH + D-Ribulose 5-phosphate  (chloroplast)
   Genes: KAJ9528796.1

3. glucose-6-phosphate-1-dehydrogenase (g6p-A) (G6PADH), EC 1.1.1.49
   alpha-D-glucose 6 phosphate + NADP+ => 6-phospho-D-glucono-1,5-lactone + H+ + NADPH  (cytoplasm)
   Genes: KAJ9530857.1

4. Glucose-6-phosphate isomerase (G6PI), EC 5.1.3.15, 5.3.1.9
   alpha-D-glucose 6 phosphate <=> beta-D-glucose 6-phosphate  (cytoplasm)
   Genes: KAJ9510214.1

5. glucose-6-phosphate-1-dehydrogenase (g6p-B) (G6PBDH), EC 1.1.1.363, 1.1.1.49
   beta-D-glucose 6-phosphate + NADP+ => 6-phospho-D-glucono-1,5-lactone + H+ + NADPH  (cytoplasm)
   Genes: KAJ9530857.1

6. Phosphopentosemutase (PPMh), EC 5.4.2, 5.4.2.2, 5.4.2.7
   alpha-D-Ribose 1-phosphate <=> alpha-D-Ribose 5-phosphate  (chloroplast)
   Genes: KAJ9522022.1

7. Ribose-phosphate diphosphokinase, chloroplast (RPDPK), EC 2.7.6.1
   ATP + alpha-D-Ribose 5-phosphate <=> 5-Phospho-alpha-D-ribose 1-diphosphate + AMP + H+  (chloroplast)
   Genes: KAJ9504835.1

8. phosphogluconate dehydrogenase (GND), EC 1.1.1.351, 1.1.1.44
   6-Phospho-D-gluconate + NADP+ => CO2 + NADPH + D-Ribulose 5-phosphate  (cytoplasm)
   Genes: KAJ9528796.1

9. glucose 6-phosphate dehydrogenase (g6p-A) (G6PADHh), EC 1.1.1.49
   alpha-D-glucose 6 phosphate + NADP+ => 6-phospho-D-glucono-1,5-lactone + H+ + NADPH  (chloroplast)
   Genes: KAJ9530857.1

10. 6-phosphogluconolactonase (PGLh), EC 3.1.1.31
   6-phospho-D-glucono-1,5-lactone + H2O => 6-Phospho-D-gluconate + H+  (chloroplast)
   Genes: KAJ9506580.1

11. glucose 6-phosphate dehydrogenase (g6p-B) (G6PBDHh), EC 1.1.1.363, 1.1.1.49
   beta-D-glucose 6-phosphate + NADP+ => 6-phospho-D-glucono-1,5-lactone + H+ + NADPH  (chloroplast)
   Genes: KAJ9530857.1

12. sedoheptulose-bisphosphatase (SBP), EC 3.1.3.11, 3.1.3.37
   H2O + Sedoheptulose 1,7-bisphosphate => Phosphate + Sedoheptulose 7-phosphate  (chloroplast)
   Genes: KAJ9508752.1

13. transaldolase (TAh), EC 2.2.1.2
   D-glyceraldehyde 3-phosphate + Sedoheptulose 7-phosphate <=> D-Erythrose 4-phosphate + beta-D-Fructose 6-phosphate  (chloroplast)
   Genes: KAJ9518453.1